ADP-L-glycero-beta-D-manno-heptose biosynthesis in an organism or community that the file does not name
Subsystem of BPE_RA9 (Devlin-Moyer/macaw), a genome-scale metabolic model of an organism or community that the file does not name. It holds 4 reactions and 4 genes.

1. heptose 1-phosphate adenyltransferase (RXN0-4342), EC 2.7.7.70
   ATP + D-glycero-beta-D-manno-heptose 1-phosphate + H+ -> ADP-D-glycero-beta-D-manno-heptose + diphosphate  (system)
   Genes: BP0954 or BP3602

2. ADP-L-glycero-D-mannoheptose 6-epimerase (5.1.3.20-RXN), EC 5.1.3.20
   ADP-D-glycero-beta-D-manno-heptose -> ADP-L-glycero-beta-D-manno-heptose  (system)
   Genes: BP0955

3. D-sedoheptulose 7-phosphate isomerase (RXN0-4301), EC 5.3.1.28
   Sedoheptulose7-phosphate -> D-glycero-D-manno-heptose 7-phosphate  (system)
   Genes: BP0388

4. heptose 7-phosphate kinase (RXN0-4341), EC 2.7.1.167
   ATP + D-glycero-D-manno-heptose 7-phosphate -> ADP + D-glycero-beta-D-manno-heptose 1,7-bisphosphate + H+  (system)
   Genes: BP0954 or BP3602